A KEGG organism pathway
Organism: Listeria monocytogenes WSLC1001 (serotype 1/2a) (Prokaryotes > Bacteria > Bacilli > Listeria)
Genes are placed on KEGG's reference pathway by orthology. The organism may not use every step.

## Reaction sequence 1 (genes listed for only part of it)
1) CO2 + D-Ribulose 1,5-bisphosphate => 3-Phospho-D-glycerate. Reaction R00024. No gene is listed for this step.
2) 3-Phospho-D-glycerate => 3-Phospho-D-glyceroyl phosphate. ATP + 3-Phospho-D-glycerate <=> ADP + 3-Phospho-D-glyceroyl phosphate (R01512, EC 2.7.2.3). Catalysed by phosphoglycerate kinase: AX10_06355.
3) 3-Phospho-D-glyceroyl phosphate => D-Glyceraldehyde 3-phosphate. D-Glyceraldehyde 3-phosphate + Orthophosphate + NAD+ <=> 3-Phospho-D-glyceroyl phosphate + NADH + H+ (R01061, EC 1.2.1.12). Catalysed by glyceraldehyde 3-phosphate dehydrogenase (phosphorylating): AX10_06360.
4) D-Glyceraldehyde 3-phosphate <=> Glycerone phosphate (R01015, EC 5.3.1.1). Catalysed by triosephosphate isomerase (TIM): AX10_06350, AX10_10280.
5) D-Glyceraldehyde 3-phosphate + Glycerone phosphate => D-Fructose 1,6-bisphosphate. D-Fructose 1,6-bisphosphate <=> Glycerone phosphate + D-Glyceraldehyde 3-phosphate (R01068, EC 4.1.2.13). Catalysed by fructose-bisphosphate aldolase, class II: AX10_10345, AX10_04950, AX10_04955.
6) D-Fructose 1,6-bisphosphate => D-Fructose 6-phosphate. D-Fructose 1,6-bisphosphate + H2O <=> D-Fructose 6-phosphate + Orthophosphate (R00762, EC 3.1.3.11). Catalysed by fructose-1,6-bisphosphatase III: AX10_12680.
7) D-Fructose 6-phosphate + D-Glyceraldehyde 3-phosphate <=> D-Erythrose 4-phosphate + D-Xylulose 5-phosphate (R01067, EC 2.2.1.1). Catalysed by transketolase: AX10_10260, AX10_00600, AX10_07445, AX10_13735, AX10_13740.
8) D-Erythrose 4-phosphate + Glycerone phosphate => Sedoheptulose 1,7-bisphosphate. Sedoheptulose 1,7-bisphosphate <=> Glycerone phosphate + D-Erythrose 4-phosphate (R01829, EC 4.1.2.13). Catalysed by fructose-bisphosphate aldolase, class II: AX10_10345, AX10_04950, AX10_04955.
9) From the product of step 7: D-Erythrose 4-phosphate + D-Fructose 6-phosphate => Sedoheptulose 7-phosphate + D-Glyceraldehyde 3-phosphate. Sedoheptulose 7-phosphate + D-Glyceraldehyde 3-phosphate <=> D-Erythrose 4-phosphate + D-Fructose 6-phosphate (R08575, EC 2.2.1.2). Catalysed by transaldolase: AX10_10265, AX10_07890.
10) From the product of step 8: Sedoheptulose 1,7-bisphosphate => Sedoheptulose 7-phosphate. Reaction R01845. No gene is listed for this step.
11) Sedoheptulose 7-phosphate + D-Glyceraldehyde 3-phosphate <=> D-Ribose 5-phosphate + D-Xylulose 5-phosphate (R01641, EC 2.2.1.1). Catalysed by transketolase: AX10_10260, AX10_00600, AX10_07445, AX10_13735, AX10_13740.
12) D-Ribose 5-phosphate <=> D-Ribulose 5-phosphate (R01056, EC 5.3.1.6). Catalysed by ribose 5-phosphate isomerase A: AX10_13445; ribose 5-phosphate isomerase B: AX10_12225, AX10_10275, AX10_07455, AX10_07520, AX10_11010.
13) From the product of step 11: D-Xylulose 5-phosphate => D-Ribulose 5-phosphate. D-Ribulose 5-phosphate <=> D-Xylulose 5-phosphate (R01529, EC 5.1.3.1). Catalysed by ribulose-phosphate 3-epimerase: AX10_12220, AX10_07440, AX10_07450, AX10_11015, AX10_11045, AX10_03325.
14) D-Ribulose 5-phosphate => D-Ribulose 1,5-bisphosphate. Reaction R01523. No gene is listed for this step.

## Further reactions
  Pyruvate => Phosphoenolpyruvate. ATP + Pyruvate + Orthophosphate <=> AMP + Phosphoenolpyruvate + Diphosphate (R00206, EC 2.7.9.1). Catalysed by pyruvate, orthophosphate dikinase: AX10_03575.

This pathway is Carbon fixation in photosynthetic organisms - Listeria monocytogenes WSLC1001 (serotype 1/2a).
KEGG pathway lmow00710
Class: Metabolism > Energy metabolism
